One subsystem of S3_minglc_871_04-11-2021 (andreas-wagner-uzh/community-assembly-2022), a genome-scale metabolic model of an organism or community that the file does not name: 10 reactions.
The model file names no subsystems; reactions are grouped by the subsystem or pathway that their identifiers have in BiGG, VMH, KEGG or MetaCyc, so a group may be only a fragment of its pathway.

- NAD + (2R)-3-Sulfolactate <=> NADH + H+ + 3-Sulfopyruvate in the cytosol. (R)-2-hydroxyacid:NAD+ oxidoreductase, no gene assigned.
- O2 + 1,2-dihydroxy-3-keto-5-methylthiopentene => for + 4-methylthio 2-oxobutyrate in the cytosol. 1,2-dihydroxy-5-(methylthio)pent-1-en-3-one:oxygen oxidoreductase, no gene assigned.
- NH3 + H2O2 + 4-methylthio 2-oxobutyrate => H2O + O2 + L-Methionine in the cytosol. L-Methionine:oxygen oxidoreductase (deaminating), no gene assigned.
- 2-Oxoglutarate + 3sala => L-Glutamate + 3-Sulfinopyruvate in the cytosol. 3-Sulfino-L-alanine:2-oxoglutarate aminotransferase, no gene assigned.
- L-Serine => H2O + Dehydroalanine in the cytosol. L-Serine hydro-lyase (deaminating), no gene assigned.
- S-Adenosyl-L-methionine => 5mta + 1-Aminocyclopropane-1-carboxylate in the cytosol. S-Adenosyl-L-methionine methylthioadenosine-lyase, no gene assigned.
- 2,3-diketo5-methylthio-1-phosphopentane => 2-Hydroxy-3-keto-5-methylthiopentenyl-1-phosphate in the cytosol. 2,3-diketo-5-methylthiopentyl-1-phosphate enolase, no gene assigned.
- H2O + S-Adenosyl-homocysteine => Homocysteine + adn in the cytosol. S-Adenosyl-L-homocysteine hydrolase, no gene assigned.
- NAD + 2 L-Cysteine <=> NADH + H+ + L-Cystine in the cytosol. NADH:L-cystine oxidoreductase, no gene assigned.
- H2O + L-Cysteine <=> NH3 + Pyruvate + H2S in the cytosol. L-Cysteine L-homocysteine-lyase (deaminating), no gene assigned.

Subsystem: Cysteine and methionine metabolism